Glycerophospholipid metabolism in Anaerococcus lactolyticus S7 1 13
Subsystem of AGORA2 Anaerococcus lactolyticus S7 1 13, a genome-scale metabolic model of Anaerococcus lactolyticus S7 1 13, version 2.01. It holds 138 reactions and 11 genes.

1. 14-methyl-hexa-decanoyl-ACP[acyl-carrier-protein] transferase, EC 2.3.1.180
   14-methyl-hexa-decanoyl-ACP + CoA <=> acyl carrier protein + fa12coa,Anteiso-C17:0 CoA Anteisoheptadecanoyl-CoA  (cytosol)

2. 2-methylbutanoyl-CoA[acyl-carrier-protein] transferase, EC 2.3.1.180
   2-methylbutanoyl-CoA(4-) + acyl carrier protein <=> 2-methylbutanoyl-ACP,2-methylbutyryl-ACP + CoA  (cytosol)

3. 15-methyl-hexa-decanoyl-ACP[acyl-carrier-protein] transferase, EC 2.3.1.180
   15-methyl-hexa-decanoyl-ACP + CoA <=> acyl carrier protein + fa11coa, Iso-C17:0 CoA Isoheptadecanoyl-CoA  (cytosol)

4. 3-methylbutanoyl-CoA[acyl-carrier-protein] transferase, EC 2.3.1.180
   acyl carrier protein + Isovaleryl-CoA <=> 3-methylbutanoyl-ACP,isovaleryl-ACP + CoA  (cytosol)

5. stearyl-ACP[acyl-carrier-protein] transferase, EC 2.3.1.180
   CoA + Octadecanoyl-ACP (n-C18:0ACP) <=> acyl carrier protein + Stearoyl-CoA (n-C18:0CoA)  (cytosol)

6. stearoyl-1-acylglycerol-3-phosphate O-acyltransferase, EC 2.3.1.51
   1-octadecanoyl-sn-glycerol 3-phosphate + Stearoyl-CoA (n-C18:0CoA) => CoA + 1,2-dioctadecanoyl-sn-glycerol 3-phosphate  (cytosol)
   Genes: HMPREF1630_RS04890

7. CDP-diacylglycerol synthetase (n-C18:0), EC 2.7.7.41
   CTP + H+ + 1,2-dioctadecanoyl-sn-glycerol 3-phosphate => CDP-1,2-dioctadecanoylglycerol + Diphosphate  (cytosol)
   Genes: HMPREF1630_RS03380

8. Phosphatidylglycerol synthase (n-C18:0), EC 2.7.8.5
   CDP-1,2-dioctadecanoylglycerol + Glycerol 3-phosphate => CMP + H+ + Phosphatidylglycerophosphate (dioctadecanoyl, n-C18:0)  (cytosol)
   Genes: HMPREF1630_RS03255

9. phosphatidylglycerol phosphate phosphatase (n-C18:0), EC 3.1.3.27
   H2O + Phosphatidylglycerophosphate (dioctadecanoyl, n-C18:0) => Phosphatidylglycerol (dioctadecanoyl, n-C18:0) + phosphate  (cytosol)
   Genes: HMPREF1630_RS07000

10. stearoyl-cardiolipin synthase, EC 2.7.8.-
   2 Phosphatidylglycerol (dioctadecanoyl, n-C18:0) <=> cardiolipin (tetraoctadecanoyl, n-C18:0) + Glycerol  (cytosol)
   Genes: HMPREF1630_RS02525

11. myristoyl-cardiolipin synthase, EC 2.7.8.-
   2 Phosphatidylglycerol (ditetradecanoyl, n-C14:0) <=> cardiolipin (tetratetradecanoyl, n-C14:0) + Glycerol  (cytosol)
   Genes: HMPREF1630_RS02525

12. palmitoyl-cardiolipin synthase, EC 2.7.8.-
   2 Phosphatidylglycerol (dihexadecanoyl, n-C16:0) <=> cardiolipin (tetrahexadecanoyl, n-C16:0) + Glycerol  (cytosol)
   Genes: HMPREF1630_RS02525

13. anteisopentadecanoyl-cardiolipin synthase, EC 2.7.8.-
   2 Phosphatidylglycerol (12-methyl-tetradecanoyl, anteiso-C15) <=> cardiolipin (12-methyl-tetradecanoyl, anteiso-C15) + Glycerol  (cytosol)
   Genes: HMPREF1630_RS02525

14. anteisoheptadecanoyl-cardiolipin synthase, EC 2.7.8.-
   2 Phosphatidylglycerol (14-methyl-hexadecanoyl, anteiso-C17) <=> cardiolipin (14-methyl-hexadecanoyl, anteiso-C17) + Glycerol  (cytosol)
   Genes: HMPREF1630_RS02525

15. isotetradecanoyl-cardiolipin synthase, EC 2.7.8.-
   2 Phosphatidylglycerol (12-methyltridecanoyl, iso-C14) <=> cardiolipin (12-methyl-tridecanoyl, iso-C14) + Glycerol  (cytosol)
   Genes: HMPREF1630_RS02525

16. isopentadecanoyl-cardiolipin synthase, EC 2.7.8.-
   2 Phosphatidylglycerol (13-methyltetradecanoyl, iso-C15) <=> cardiolipin (13-methyl-tetradecanoyl, iso-C15) + Glycerol  (cytosol)
   Genes: HMPREF1630_RS02525

17. isohexadecanoyl-cardiolipin synthase, EC 2.7.8.-
   2 Phosphatidylglycerol (14-methylpentadecanoyl, iso-C16) <=> cardiolipin (14-methyl-pentadecanoyl, iso-C16) + Glycerol  (cytosol)
   Genes: HMPREF1630_RS02525

18. isoheptadecanoyl-cardiolipin synthase, EC 2.7.8.-
   2 Phosphatidylglycerol (15-methyl-hexadecanoyl, iso-C17) <=> cardiolipin (15-methyl-hexadecanoyl, iso-C17) + Glycerol  (cytosol)
   Genes: HMPREF1630_RS02525

19. Glycerol Kinase, EC 2.7.1.30
   ATP + Glycerol => ADP + Glycerol 3-phosphate + H+  (cytosol)
   Genes: HMPREF1630_RS03035

20. glycerol-3-phosphate acyltransferase (C12:0), EC 2.3.1.15
   Dodecanoyl-ACP (n-C12:0ACP) + Glycerol 3-phosphate => 1-acyl-sn-glycerol 3-phosphate(2-) + acyl carrier protein  (cytosol)
   Genes: HMPREF1630_RS06790 and HMPREF1630_RS08795

21. 1-tetradecanoyl-sn-glycerol 3-phosphate O-acyltransferase (n-C12:0), EC 2.3.1.51
   1-acyl-sn-glycerol 3-phosphate(2-) + Dodecanoyl-ACP (n-C12:0ACP) => acyl carrier protein + 1,2-didodecanoyl-sn-glycerol 3-phosphate  (cytosol)
   Genes: HMPREF1630_RS04890

22. CDP-diacylglycerol synthetase (n-C12:0), EC 2.7.7.41
   CTP + H+ + 1,2-didodecanoyl-sn-glycerol 3-phosphate => CDP-1,2-didodecanoylglycerol + Diphosphate  (cytosol)
   Genes: HMPREF1630_RS03380

23. Phosphatidylglycerol synthase (n-C12:0), EC 2.7.8.5
   CDP-1,2-didodecanoylglycerol + Glycerol 3-phosphate => CMP + H+ + Phosphatidylglycerophosphate (didodecanoyl, n-C12:0)  (cytosol)
   Genes: HMPREF1630_RS03255

24. phosphatidylglycerol phosphate phosphatase (n-C14:0), EC 3.1.3.27
   H2O + Phosphatidylglycerophosphate (didodecanoyl, n-C12:0) => Phosphatidylglycerol (didodecanoyl, n-C12:0) + phosphate  (cytosol)
   Genes: HMPREF1630_RS07000

25. Lysophospholipase L1 (2-acylglycerophosphotidate, n-C12:0), EC 3.1.1.5
   1-acyl-sn-glycerol 3-phosphate(2-) + H2O => laurate + Glycerol 3-phosphate + H+  (cytosol)
   Genes: HMPREF1630_RS03510

26. glycerol-3-phosphate acyltransferase (C14:0), EC 2.3.1.15
   Glycerol 3-phosphate + Myristoyl-ACP (n-C14:0ACP) => 1-tetradecanoyl-sn-glycerol 3-phosphate + acyl carrier protein  (cytosol)
   Genes: HMPREF1630_RS08795 and HMPREF1630_RS06790

27. myristoyl-1-acylglycerol-3-phosphate O-acyltransferase, EC 2.3.1.51
   1-tetradecanoyl-sn-glycerol 3-phosphate + Tetradecanoyl-CoA (n-C14:0CoA) => CoA + 1,2-ditetradecanoyl-sn-glycerol 3-phosphate  (cytosol)
   Genes: HMPREF1630_RS04890

28. CDP-diacylglycerol synthetase (n-C14:0), EC 2.7.7.41
   CTP + H+ + 1,2-ditetradecanoyl-sn-glycerol 3-phosphate => CDP-1,2-ditetradecanoylglycerol + Diphosphate  (cytosol)
   Genes: HMPREF1630_RS03380

29. Phosphatidylglycerol synthase (n-C14:0), EC 2.7.8.5
   CDP-1,2-ditetradecanoylglycerol + Glycerol 3-phosphate => CMP + H+ + Phosphatidylglycerophosphate (ditetradecanoyl, n-C14:0)  (cytosol)
   Genes: HMPREF1630_RS03255

30. phosphatidylglycerol phosphate phosphatase (n-C14:0), EC 3.1.3.27
   H2O + Phosphatidylglycerophosphate (ditetradecanoyl, n-C14:0) => Phosphatidylglycerol (ditetradecanoyl, n-C14:0) + phosphate  (cytosol)
   Genes: HMPREF1630_RS07000

31. 1-tetradecanoyl-sn-glycerol 3-phosphate O-acyltransferase (n-C14:0), EC 2.3.1.51
   1-tetradecanoyl-sn-glycerol 3-phosphate + Myristoyl-ACP (n-C14:0ACP) => acyl carrier protein + 1,2-ditetradecanoyl-sn-glycerol 3-phosphate  (cytosol)
   Genes: HMPREF1630_RS04890

32. Lysophospholipase L1 (2-acylglycerophosphotidate, n-C14:0), EC 3.1.1.5
   1-tetradecanoyl-sn-glycerol 3-phosphate + H2O => Glycerol 3-phosphate + H+ + tetradecanoate (n-C14:0)  (cytosol)
   Genes: HMPREF1630_RS03510

33. glycerol-3-phosphate acyltransferase (C14:1), EC 2.3.1.15
   Glycerol 3-phosphate + cis-tetradec-7-enoyl-[acyl-carrier protein] (n-C14:1) => 1-tetradec-7-enoyl-sn-glycerol 3-phosphate + acyl carrier protein  (cytosol)
   Genes: HMPREF1630_RS08795 and HMPREF1630_RS06790

34. 1-tetradec-7-enoyl-sn-glycerol 3-phosphate O-acyltransferase (n-C14:1), EC 2.3.1.51
   1-tetradec-7-enoyl-sn-glycerol 3-phosphate + cis-tetradec-7-enoyl-[acyl-carrier protein] (n-C14:1) => acyl carrier protein + 1,2-ditetradec-7-enoyl-sn-glycerol 3-phosphate  (cytosol)
   Genes: HMPREF1630_RS04890

35. CDP-diacylglycerol synthetase (n-C14:1), EC 2.7.7.41
   CTP + H+ + 1,2-ditetradec-7-enoyl-sn-glycerol 3-phosphate => CDP-1,2-ditetradec-7-enoylglycerol + Diphosphate  (cytosol)
   Genes: HMPREF1630_RS03380

36. Phosphatidylglycerol synthase (n-C14:1), EC 2.7.8.5
   CDP-1,2-ditetradec-7-enoylglycerol + Glycerol 3-phosphate => CMP + H+ + Phosphatidylglycerophosphate (ditetradec-7-enoyl, n-C14:1)  (cytosol)
   Genes: HMPREF1630_RS03255

37. phosphatidylglycerol phosphate phosphatase (n-C14:1), EC 3.1.3.27
   H2O + Phosphatidylglycerophosphate (ditetradec-7-enoyl, n-C14:1) => Phosphatidylglycerol (ditetradec-7-enoyl, n-C14:1) + phosphate  (cytosol)
   Genes: HMPREF1630_RS07000

38. Lysophospholipase L1 (2-acylglycerophosphotidate, n-C14:1), EC 3.1.1.5
   1-tetradec-7-enoyl-sn-glycerol 3-phosphate + H2O => Glycerol 3-phosphate + H+ + tetradecenoate (n-C14:1)  (cytosol)
   Genes: HMPREF1630_RS03510

39. glycerol-3-phosphate acyltransferase (C16:0), EC 2.3.1.15
   Glycerol 3-phosphate + Palmitoyl-ACP (n-C16:0ACP) => 1-hexadecanoyl-sn-glycerol 3-phosphate + acyl carrier protein  (cytosol)
   Genes: HMPREF1630_RS06790 and HMPREF1630_RS08795

40. palmitoyl-1-acylglycerol-3-phosphate O-acyltransferase, EC 2.3.1.51
   1-hexadecanoyl-sn-glycerol 3-phosphate + Palmitoyl-CoA (n-C16:0CoA) => CoA + 1,2-dihexadecanoyl-sn-glycerol 3-phosphate  (cytosol)
   Genes: HMPREF1630_RS04890

41. CDP-diacylglycerol synthetase (n-C16:0), EC 2.7.7.41
   CTP + H+ + 1,2-dihexadecanoyl-sn-glycerol 3-phosphate => CDP-1,2-dihexadecanoylglycerol + Diphosphate  (cytosol)
   Genes: HMPREF1630_RS03380

42. Phosphatidylglycerol synthase (n-C16:0), EC 2.7.8.5
   CDP-1,2-dihexadecanoylglycerol + Glycerol 3-phosphate => CMP + H+ + Phosphatidylglycerophosphate (dihexadecanoyl, n-C16:0)  (cytosol)
   Genes: HMPREF1630_RS03255

43. phosphatidylglycerol phosphate phosphatase (n-C16:0), EC 3.1.3.27
   H2O + Phosphatidylglycerophosphate (dihexadecanoyl, n-C16:0) => Phosphatidylglycerol (dihexadecanoyl, n-C16:0) + phosphate  (cytosol)
   Genes: HMPREF1630_RS07000

44. 1-hexadecanoyl-sn-glycerol 3-phosphate O-acyltransferase (n-C16:0), EC 2.3.1.51
   1-hexadecanoyl-sn-glycerol 3-phosphate + Palmitoyl-ACP (n-C16:0ACP) => acyl carrier protein + 1,2-dihexadecanoyl-sn-glycerol 3-phosphate  (cytosol)
   Genes: HMPREF1630_RS04890

45. Lysophospholipase L1 (2-acylglycerophosphotidate, n-C16:0), EC 3.1.1.5
   1-hexadecanoyl-sn-glycerol 3-phosphate + H2O => Glycerol 3-phosphate + H+ + Hexadecanoate (n-C16:0)  (cytosol)
   Genes: HMPREF1630_RS03510

46. glycerol-3-phosphate acyltransferase (C16:1), EC 2.3.1.15
   Glycerol 3-phosphate + cis-hexadec-9-enoyl-[acyl-carrier protein] (n-C16:1) => 1-hexadec-9-enoyl-sn-glycerol 3-phosphate + acyl carrier protein  (cytosol)
   Genes: HMPREF1630_RS06790 and HMPREF1630_RS08795

47. 1-hexadec-7-enoyl-sn-glycerol 3-phosphate O-acyltransferase (n-C16:1), EC 2.3.1.51
   1-hexadec-9-enoyl-sn-glycerol 3-phosphate + cis-hexadec-9-enoyl-[acyl-carrier protein] (n-C16:1) => acyl carrier protein + 1,2-dihexadec-9-enoyl-sn-glycerol 3-phosphate  (cytosol)
   Genes: HMPREF1630_RS04890

48. CDP-diacylglycerol synthetase (n-C16:1), EC 2.7.7.41
   CTP + H+ + 1,2-dihexadec-9-enoyl-sn-glycerol 3-phosphate => CDP-1,2-dihexadec-9-enoylglycerol + Diphosphate  (cytosol)
   Genes: HMPREF1630_RS03380

49. Phosphatidylglycerol synthase (n-C16:1), EC 2.7.8.5
   CDP-1,2-dihexadec-9-enoylglycerol + Glycerol 3-phosphate => CMP + H+ + Phosphatidylglycerophosphate (dihexadec-9-enoyl, n-C16:1)  (cytosol)
   Genes: HMPREF1630_RS03255

50. phosphatidylglycerol phosphate phosphatase (n-C16:1), EC 3.1.3.27
   H2O + Phosphatidylglycerophosphate (dihexadec-9-enoyl, n-C16:1) => Phosphatidylglycerol (dihexadec-9-enoyl, n-C16:1) + phosphate  (cytosol)
   Genes: HMPREF1630_RS07000

51. Lysophospholipase L1 (2-acylglycerophosphotidate, n-C16:1), EC 3.1.1.5
   1-hexadec-9-enoyl-sn-glycerol 3-phosphate + H2O => Glycerol 3-phosphate + H+ + Hexadecenoate (n-C16:1)  (cytosol)
   Genes: HMPREF1630_RS03510

52. glycerol-3-phosphate acyltransferase (C18:0), EC 2.3.1.15
   Glycerol 3-phosphate + Octadecanoyl-ACP (n-C18:0ACP) => 1-octadecanoyl-sn-glycerol 3-phosphate + acyl carrier protein  (cytosol)
   Genes: HMPREF1630_RS08795 and HMPREF1630_RS06790

53. 1-octadecanoyl-sn-glycerol 3-phosphate O-acyltransferase (n-C18:0), EC 2.3.1.51
   1-octadecanoyl-sn-glycerol 3-phosphate + Octadecanoyl-ACP (n-C18:0ACP) => acyl carrier protein + 1,2-dioctadecanoyl-sn-glycerol 3-phosphate  (cytosol)
   Genes: HMPREF1630_RS04890

54. Lysophospholipase L1 (2-acylglycerophosphotidate, n-C18:0), EC 3.1.1.5
   1-octadecanoyl-sn-glycerol 3-phosphate + H2O => Glycerol 3-phosphate + H+ + octadecanoate (n-C18:0)  (cytosol)
   Genes: HMPREF1630_RS03510

55. glycerol-3-phosphate acyltransferase (C18:1), EC 2.3.1.15
   Glycerol 3-phosphate + cis-octadec-11-enoyl-[acyl-carrier protein] (n-C18:1) => 1-octadec-11-enoyl-sn-glycerol 3-phosphate + acyl carrier protein  (cytosol)
   Genes: HMPREF1630_RS06790 and HMPREF1630_RS08795

56. 1-octadec-7-enoyl-sn-glycerol 3-phosphate O-acyltransferase (n-C18:1), EC 2.3.1.51
   1-octadec-11-enoyl-sn-glycerol 3-phosphate + cis-octadec-11-enoyl-[acyl-carrier protein] (n-C18:1) => acyl carrier protein + 1,2-dioctadec-11-enoyl-sn-glycerol 3-phosphate  (cytosol)
   Genes: HMPREF1630_RS04890

57. CDP-diacylglycerol synthetase (n-C18:1), EC 2.7.7.41
   CTP + H+ + 1,2-dioctadec-11-enoyl-sn-glycerol 3-phosphate => CDP-1,2-dioctadec-11-enoylglycerol + Diphosphate  (cytosol)
   Genes: HMPREF1630_RS03380

58. Phosphatidylglycerol synthase (n-C18:1), EC 2.7.8.5
   CDP-1,2-dioctadec-11-enoylglycerol + Glycerol 3-phosphate => CMP + H+ + Phosphatidylglycerophosphate (dioctadec-11-enoyl, n-C18:1)  (cytosol)
   Genes: HMPREF1630_RS03255

59. phosphatidylglycerol phosphate phosphatase (n-C18:1), EC 3.1.3.27
   H2O + Phosphatidylglycerophosphate (dioctadec-11-enoyl, n-C18:1) => Phosphatidylglycerol (dioctadec-11-enoyl, n-C18:1) + phosphate  (cytosol)
   Genes: HMPREF1630_RS07000

60. Lysophospholipase L1 (2-acylglycerophosphotidate, n-C18:1), EC 3.1.1.5
   1-octadec-11-enoyl-sn-glycerol 3-phosphate + H2O => Glycerol 3-phosphate + H+ + octadecenoate (n-C18:1)  (cytosol)
   Genes: HMPREF1630_RS03510

61. anteisopentadecanoyl-glycerol-3-phosphate O-acyltransferase, EC 2.3.1.15
   fa4coa,Anteiso-C15:0 CoA Anteisopentadecanoyl-CoA + Glycerol 3-phosphate + H+ => 1-anteisopentadecanoyl-sn-glycerol 3-phosphate (12-methyl-tetradecanoyl, anteiso-C15) + CoA  (cytosol)
   Genes: HMPREF1630_RS08795 and HMPREF1630_RS06790

62. anteisopentadecanoyl-1-acylglycerol-3-phosphate O-acyltransferase, EC 2.3.1.51
   1-anteisopentadecanoyl-sn-glycerol 3-phosphate (12-methyl-tetradecanoyl, anteiso-C15) + fa4coa,Anteiso-C15:0 CoA Anteisopentadecanoyl-CoA => CoA + H+ + 1,2-dianteisopentadecanoyl-sn-glycerol 3-phosphate (12-methyl-tetradecanoyl, anteiso-C15)  (cytosol)
   Genes: HMPREF1630_RS04890

63. anteisopentadecanoyl-phosphatidate cytidylyltransferase, EC 2.7.7.41
   CTP + H+ + 1,2-dianteisopentadecanoyl-sn-glycerol 3-phosphate (12-methyl-tetradecanoyl, anteiso-C15) => CDP-1,2-dianteisopentadecanoylglycerol (12-methyl-tetradecanoyl, anteiso-C15) + Diphosphate  (cytosol)
   Genes: HMPREF1630_RS03380

64. anteisopentadecanoyl-CDPdiacylglycerolsn-glycerol-3-phosphate 3-phosphatidyltransferase, EC 2.7.8.5
   CDP-1,2-dianteisopentadecanoylglycerol (12-methyl-tetradecanoyl, anteiso-C15) + Glycerol 3-phosphate => CMP + H+ + Phosphatidylglycerophosphate (12-methyl-tetradecanoyl, anteiso-C15)  (cytosol)
   Genes: HMPREF1630_RS03255

65. anteisopentadecanoyl-Phosphatidylglycerophosphate phosphohydrolase, EC 3.1.3.27
   H2O + Phosphatidylglycerophosphate (12-methyl-tetradecanoyl, anteiso-C15) => Phosphatidylglycerol (12-methyl-tetradecanoyl, anteiso-C15) + phosphate  (cytosol)
   Genes: HMPREF1630_RS07000

66. anteisoheptadecanoyl-glycerol-3-phosphate O-acyltransferase, EC 2.3.1.15
   fa12coa,Anteiso-C17:0 CoA Anteisoheptadecanoyl-CoA + Glycerol 3-phosphate => 1-anteisoheptadecanoyl-sn-glycerol 3-phosphate (14-methyl-hexadecanoyl, anteiso-C17) + CoA  (cytosol)
   Genes: HMPREF1630_RS08795 and HMPREF1630_RS06790

67. anteisoheptadecanoyl-1-acylglycerol-3-phosphate O-acyltransferase, EC 2.3.1.51
   1-anteisoheptadecanoyl-sn-glycerol 3-phosphate (14-methyl-hexadecanoyl, anteiso-C17) + fa12coa,Anteiso-C17:0 CoA Anteisoheptadecanoyl-CoA => CoA + 1,2-dianteisoheptadecanoyl-sn-glycerol 3-phosphate (14-methyl-hexadecanoyl, anteiso-C17)  (cytosol)
   Genes: HMPREF1630_RS04890

68. anteisoheptadecanoyl-phosphatidate cytidylyltransferase, EC 2.7.7.41
   CTP + H+ + 1,2-dianteisoheptadecanoyl-sn-glycerol 3-phosphate (14-methyl-hexadecanoyl, anteiso-C17) => CDP-1,2-dianteisoheptadecanoylglycerol (14-methyl-hexadecanoyl, anteiso-C17) + Diphosphate  (cytosol)
   Genes: HMPREF1630_RS03380

69. anteisoheptadecanoyl-CDPdiacylglycerolsn-glycerol-3-phosphate 3-phosphatidyltransferase, EC 2.7.8.5
   CDP-1,2-dianteisoheptadecanoylglycerol (14-methyl-hexadecanoyl, anteiso-C17) + Glycerol 3-phosphate => CMP + H+ + Phosphatidylglycerophosphate (14-methyl-hexadecanoyl, anteiso-C17)  (cytosol)
   Genes: HMPREF1630_RS03255

70. anteisoheptadecanoyl-Phosphatidylglycerophosphate phosphohydrolase, EC 3.1.3.27
   H2O + Phosphatidylglycerophosphate (14-methyl-hexadecanoyl, anteiso-C17) => Phosphatidylglycerol (14-methyl-hexadecanoyl, anteiso-C17) + phosphate  (cytosol)
   Genes: HMPREF1630_RS07000

71. anteisoheptadecanoyl-CDPdiacylglycerol-serine O-phosphatidyltransferase, EC 2.7.8.8
   CDP-1,2-dianteisoheptadecanoylglycerol (14-methyl-hexadecanoyl, anteiso-C17) + L-serine => CMP + H+ + Phosphatidylserine (14-methyl-hexadecanoyl, anteiso-C17)  (cytosol)

72. anteisoheptadecanoyl-phosphatidylserine decarboxylase, EC 4.1.1.65
   H+ + Phosphatidylserine (14-methyl-hexadecanoyl, anteiso-C17) => CO2 + Phosphatidylethanolamine (14-methyl-hexadecanoyl, anteiso-C17)  (cytosol)

73. isotetradecanoyl-glycerol-3-phosphate O-acyltransferase, EC 2.3.1.15
   Glycerol 3-phosphate + H+ + fa1coa,Iso-C14:0 CoA Isotetradecanoyl-CoA => 1-isotetradecanoyl-sn-glycerol 3-phosphate (12-methyl-tridecanoyl, iso-C14) + CoA  (cytosol)
   Genes: HMPREF1630_RS08795 and HMPREF1630_RS06790

74. isotetradecanoyl-1-acylglycerol-3-phosphate O-acyltransferase, EC 2.3.1.51
   1-isotetradecanoyl-sn-glycerol 3-phosphate (12-methyl-tridecanoyl, iso-C14) + fa1coa,Iso-C14:0 CoA Isotetradecanoyl-CoA => CoA + H+ + 1,2-diisotetradecanoyl-sn-glycerol 3-phosphate (12-methyl-tridecanoyl, iso-C14)  (cytosol)
   Genes: HMPREF1630_RS04890

75. isotetradecanoyl-phosphatidate cytidylyltransferase, EC 2.7.7.41
   CTP + H+ + 1,2-diisotetradecanoyl-sn-glycerol 3-phosphate (12-methyl-tridecanoyl, iso-C14) => CDP-1,2-diisotetradecanoylglycerol (12-methyl-tridecanoyl, iso-C14) + Diphosphate  (cytosol)
   Genes: HMPREF1630_RS03380

76. isotetradecanoyl-CDPdiacylglycerolsn-glycerol-3-phosphate 3-phosphatidyltransferase, EC 2.7.8.5
   CDP-1,2-diisotetradecanoylglycerol (12-methyl-tridecanoyl, iso-C14) + Glycerol 3-phosphate => CMP + H+ + Phosphatidylglycerophosphate (12-methyltridecanoyl, iso-C14)  (cytosol)
   Genes: HMPREF1630_RS03255

77. isotetradecanoyl-Phosphatidylglycerophosphate phosphohydrolase, EC 3.1.3.27
   H2O + Phosphatidylglycerophosphate (12-methyltridecanoyl, iso-C14) => Phosphatidylglycerol (12-methyltridecanoyl, iso-C14) + phosphate  (cytosol)
   Genes: HMPREF1630_RS07000

78. isopentadecanoyl-glycerol-3-phosphate O-acyltransferase, EC 2.3.1.15
   Glycerol 3-phosphate + H+ + fa3coa,Iso-C15:0 CoA Isopentadecanoyl-CoA => 1-isopentadecanoyl-sn-glycerol 3-phosphate (13-methyl-tetradecanoyl, iso-C15) + CoA  (cytosol)
   Genes: HMPREF1630_RS06790 and HMPREF1630_RS08795

79. isopentadecanoyl-1-acylglycerol-3-phosphate O-acyltransferase, EC 2.3.1.51
   1-isopentadecanoyl-sn-glycerol 3-phosphate (13-methyl-tetradecanoyl, iso-C15) + fa3coa,Iso-C15:0 CoA Isopentadecanoyl-CoA => CoA + H+ + 1,2-diisopentadecanoyl-sn-glycerol 3-phosphate (13-methyl-tetradecanoyl, iso-C15)  (cytosol)
   Genes: HMPREF1630_RS04890

80. isopentadecanoyl-phosphatidate cytidylyltransferase, EC 2.7.7.41
   CTP + H+ + 1,2-diisopentadecanoyl-sn-glycerol 3-phosphate (13-methyl-tetradecanoyl, iso-C15) => CDP-1,2-diisopentadecanoylglycerol (13-methyl-tetradecanoyl, iso-C15) + Diphosphate  (cytosol)
   Genes: HMPREF1630_RS03380

81. isopentadecanoyl-CDPdiacylglycerolsn-glycerol-3-phosphate 3-phosphatidyltransferase, EC 2.7.8.5
   CDP-1,2-diisopentadecanoylglycerol (13-methyl-tetradecanoyl, iso-C15) + Glycerol 3-phosphate => CMP + H+ + Phosphatidylglycerophosphate (13-methyltetradecanoyl, iso-C15)  (cytosol)
   Genes: HMPREF1630_RS03255

82. isopentadecanoyl-Phosphatidylglycerophosphate phosphohydrolase, EC 3.1.3.27
   H2O + Phosphatidylglycerophosphate (13-methyltetradecanoyl, iso-C15) => Phosphatidylglycerol (13-methyltetradecanoyl, iso-C15) + phosphate  (cytosol)
   Genes: HMPREF1630_RS07000

83. isohexadecanoyl-glycerol-3-phosphate O-acyltransferase, EC 2.3.1.15
   Glycerol 3-phosphate + H+ + fa6coa,Iso-C16:0 CoA Isohexadecanoyl-CoA => 1-isohexadecanoyl-sn-glycerol 3-phosphate (14-methyl-pentadecanoyl, iso-C16) + CoA  (cytosol)
   Genes: HMPREF1630_RS06790 and HMPREF1630_RS08795

84. isohexadecanoyl-1-acylglycerol-3-phosphate O-acyltransferase, EC 2.3.1.51
   1-isohexadecanoyl-sn-glycerol 3-phosphate (14-methyl-pentadecanoyl, iso-C16) + fa6coa,Iso-C16:0 CoA Isohexadecanoyl-CoA => CoA + H+ + 1,2-diisohexadecanoyl-sn-glycerol 3-phosphate (14-methyl-pentadecanoyl, iso-C16)  (cytosol)
   Genes: HMPREF1630_RS04890

85. isohexadecanoyl-phosphatidate cytidylyltransferase, EC 2.7.7.41
   CTP + H+ + 1,2-diisohexadecanoyl-sn-glycerol 3-phosphate (14-methyl-pentadecanoyl, iso-C16) => CDP-1,2-diisohexadecanoylglycerol (14-methyl-pentadecanoyl, iso-C16) + Diphosphate  (cytosol)
   Genes: HMPREF1630_RS03380

86. isohexadecanoyl-CDPdiacylglycerolsn-glycerol-3-phosphate 3-phosphatidyltransferase, EC 2.7.8.5
   CDP-1,2-diisohexadecanoylglycerol (14-methyl-pentadecanoyl, iso-C16) + Glycerol 3-phosphate => CMP + H+ + Phosphatidylglycerophosphate (14-methylpentadecanoyl, iso-C16)  (cytosol)
   Genes: HMPREF1630_RS03255

87. isohexadecanoyl-Phosphatidylglycerophosphate phosphohydrolase, EC 3.1.3.27
   H2O + Phosphatidylglycerophosphate (14-methylpentadecanoyl, iso-C16) => Phosphatidylglycerol (14-methylpentadecanoyl, iso-C16) + phosphate  (cytosol)
   Genes: HMPREF1630_RS07000

88. isoheptadecanoyl-glycerol-3-phosphate O-acyltransferase, EC 2.3.1.15
   Glycerol 3-phosphate + fa11coa, Iso-C17:0 CoA Isoheptadecanoyl-CoA => 1-isoheptadecanoyl-sn-glycerol 3-phosphate (15-methyl-hexadecanoyl, iso-C17) + CoA  (cytosol)
   Genes: HMPREF1630_RS06790 and HMPREF1630_RS08795

89. isoheptadecanoyl-1-acylglycerol-3-phosphate O-acyltransferase, EC 2.3.1.51
   1-isoheptadecanoyl-sn-glycerol 3-phosphate (15-methyl-hexadecanoyl, iso-C17) + fa11coa, Iso-C17:0 CoA Isoheptadecanoyl-CoA => CoA + 1,2-diisoheptadecanoyl-sn-glycerol 3-phosphate (15-methyl-hexadecanoyl, iso-C17)  (cytosol)
   Genes: HMPREF1630_RS04890

90. isoheptadecanoyl-phosphatidate cytidylyltransferase, EC 2.7.7.41
   CTP + H+ + 1,2-diisoheptadecanoyl-sn-glycerol 3-phosphate (15-methyl-hexadecanoyl, iso-C17) => CDP-1,2-diisoheptadecanoylglycerol (15-methyl-hexadecanoyl, iso-C17) + Diphosphate  (cytosol)
   Genes: HMPREF1630_RS03380

91. isoheptadecanoyl-CDPdiacylglycerolsn-glycerol-3-phosphate 3-phosphatidyltransferase, EC 2.7.8.5
   CDP-1,2-diisoheptadecanoylglycerol (15-methyl-hexadecanoyl, iso-C17) + Glycerol 3-phosphate => CMP + H+ + Phosphatidylglycerophosphate (15-methyl-hexadecanoyl, iso-C17)  (cytosol)
   Genes: HMPREF1630_RS03255

92. isoheptadecanoyl-Phosphatidylglycerophosphate phosphohydrolase, EC 3.1.3.27
   H2O + Phosphatidylglycerophosphate (15-methyl-hexadecanoyl, iso-C17) => Phosphatidylglycerol (15-methyl-hexadecanoyl, iso-C17) + phosphate  (cytosol)
   Genes: HMPREF1630_RS07000

93. isoheptadecanoyl-CDPdiacylglycerol-serine O-phosphatidyltransferase, EC 2.7.8.8
   CDP-1,2-diisoheptadecanoylglycerol (15-methyl-hexadecanoyl, iso-C17) + L-serine => CMP + H+ + Phosphatidylserine (15-methyl-hexadecanoyl, iso-C17)  (cytosol)

94. isoheptadecanoyl-phosphatidylserine decarboxylase, EC 4.1.1.65
   H+ + Phosphatidylserine (15-methyl-hexadecanoyl, iso-C17) => CO2 + Phosphatidylethanolamine (15-methyl-hexadecanoyl, iso-C17)  (cytosol)

95. glycerol-3-phosphate cytidylyltransferase, EC 2.7.7.39
   CTP + Glycerol 3-phosphate + H+ => CDPglycerol + Diphosphate  (cytosol)

96. Glycerol-3-Phosphate Dehydrogenase (NAD), EC 1.1.1.94
   Glycerol 3-phosphate + NAD+ <=> Dihydroxyacetone phosphate + H+ + NADH  (cytosol)
   Genes: HMPREF1630_RS08800

97. glycerol-3-phosphate dehydrogenase (NADP), EC 1.1.1.94
   Glycerol 3-phosphate + NADP+ => Dihydroxyacetone phosphate + H+ + NADPH  (cytosol)
   Genes: HMPREF1630_RS08800

98. Phosphatidylserine syntase (n-C18:0), EC 2.7.8.8
   CDP-1,2-dioctadecanoylglycerol + L-serine => CMP + H+ + phosphatidylserine (dioctadecanoyl, n-C18:0)  (cytosol)

99. Phosphatidylserine decarboxylase (n-C18:0), EC 4.1.1.65
   H+ + phosphatidylserine (dioctadecanoyl, n-C18:0) => CO2 + phosphatidylethanolamine (dioctadecanoyl, n-C18:0)  (cytosol)

100. Glycerophosphodiester Phosphodiesterase (Glycerophosphocholine), EC 3.1.4.2, 3.1.4.46
   sn-Glycero-3-phosphocholine + H2O => Choline + Glycerol 3-phosphate + H+  (cytosol)
   Genes: HMPREF1630_RS00840

101. Lysophospholipase L1 (2-acylglycerophosphoethanolamine, n-C12:0), EC 3.1.1.5
   1-Acyl-sn-glycero-3-phosphoethanolamine (n-C12:0) + H2O => laurate + sn-Glycero-3-phosphoethanolamine + H+  (cytosol)
   Genes: HMPREF1630_RS03510

102. Glycerophosphodiester phosphodiesterase (Glycerophosphoethanolamine), EC 3.1.4.46
   sn-Glycero-3-phosphoethanolamine + H2O => Ethanolamine + Glycerol 3-phosphate + H+  (cytosol)
   Genes: HMPREF1630_RS00840

103. Lysophospholipase L1 (2-acylglycerophosphoethanolamine, n-C14:0), EC 3.1.1.5
   1-Acyl-sn-glycero-3-phosphoethanolamine (n-C14:0) + H2O => sn-Glycero-3-phosphoethanolamine + H+ + tetradecanoate (n-C14:0)  (cytosol)
   Genes: HMPREF1630_RS03510

104. Lysophospholipase L1 (2-acylglycerophosphoethanolamine, n-C14:1), EC 3.1.1.5
   1-Acyl-sn-glycero-3-phosphoethanolamine (n-C14:1) + H2O => sn-Glycero-3-phosphoethanolamine + H+ + tetradecenoate (n-C14:1)  (cytosol)
   Genes: HMPREF1630_RS03510

105. Lysophospholipase L1 (2-acylglycerophosphoethanolamine, n-C16:0), EC 3.1.1.5
   1-Acyl-sn-glycero-3-phosphoethanolamine (n-C16:0) + H2O => sn-Glycero-3-phosphoethanolamine + H+ + Hexadecanoate (n-C16:0)  (cytosol)
   Genes: HMPREF1630_RS03510

106. Lysophospholipase L1 (2-acylglycerophosphoethanolamine, n-C16:1), EC 3.1.1.5
   1-Acyl-sn-glycero-3-phosphoethanolamine (n-C16:1) + H2O => sn-Glycero-3-phosphoethanolamine + H+ + Hexadecenoate (n-C16:1)  (cytosol)
   Genes: HMPREF1630_RS03510

107. Lysophospholipase L1 (2-acylglycerophosphoethanolamine, n-C18:0), EC 3.1.1.5
   1-Acyl-sn-glycero-3-phosphoethanolamine (n-C18:0) + H2O => sn-Glycero-3-phosphoethanolamine + H+ + octadecanoate (n-C18:0)  (cytosol)
   Genes: HMPREF1630_RS03510

108. Lysophospholipase L1 (2-acylglycerophosphoethanolamine, n-C18:1), EC 3.1.1.5
   1-Acyl-sn-glycero-3-phosphoethanolamine (n-C18:1) + H2O => sn-Glycero-3-phosphoethanolamine + H+ + octadecenoate (n-C18:1)  (cytosol)
   Genes: HMPREF1630_RS03510

109. Lysophospholipase L1 (2-acylglycerophosphoglycerol, n-C12:0), EC 3.1.1.5
   1-Acyl-sn-glycero-3-phosphoglycerol (n-C12:0) + H2O => laurate + Glycerophosphoglycerol + H+  (cytosol)
   Genes: HMPREF1630_RS03510

110. Glycerophosphodiester phosphodiesterase (Glycerophosphoglycerol), EC 3.1.4.46
   Glycerophosphoglycerol + H2O => Glycerol 3-phosphate + Glycerol + H+  (cytosol)
   Genes: HMPREF1630_RS00840

111. Lysophospholipase L1 (2-acylglycerophosphoglycerol, n-C14:0), EC 3.1.1.5
   1-Acyl-sn-glycero-3-phosphoglycerol (n-C14:0) + H2O => Glycerophosphoglycerol + H+ + tetradecanoate (n-C14:0)  (cytosol)
   Genes: HMPREF1630_RS03510

112. Lysophospholipase L1 (2-acylglycerophosphoglycerol, n-C14:1), EC 3.1.1.5
   1-Acyl-sn-glycero-3-phosphoglycerol (n-C14:1) + H2O => Glycerophosphoglycerol + H+ + tetradecenoate (n-C14:1)  (cytosol)
   Genes: HMPREF1630_RS03510

113. Lysophospholipase L1 (2-acylglycerophosphoglycerol, n-C16:0), EC 3.1.1.5
   1-Acyl-sn-glycero-3-phosphoglycerol (n-C16:0) + H2O => Glycerophosphoglycerol + H+ + Hexadecanoate (n-C16:0)  (cytosol)
   Genes: HMPREF1630_RS03510

114. Lysophospholipase L1 (2-acylglycerophosphoglycerol, n-C16:1), EC 3.1.1.5
   1-Acyl-sn-glycero-3-phosphoglycerol (n-C16:1) + H2O => Glycerophosphoglycerol + H+ + Hexadecenoate (n-C16:1)  (cytosol)
   Genes: HMPREF1630_RS03510

115. Lysophospholipase L1 (2-acylglycerophosphoglycerol, n-C18:0), EC 3.1.1.5
   1-Acyl-sn-glycero-3-phosphoglycerol (n-C18:0) + H2O => Glycerophosphoglycerol + H+ + octadecanoate (n-C18:0)  (cytosol)
   Genes: HMPREF1630_RS03510

116. Lysophospholipase L1 (2-acylglycerophosphoglycerol, n-C18:1), EC 3.1.1.5
   1-Acyl-sn-glycero-3-phosphoglycerol (n-C18:1) + H2O => Glycerophosphoglycerol + H+ + octadecenoate (n-C18:1)  (cytosol)
   Genes: HMPREF1630_RS03510

117. Lysophospholipase L2 (2-acylglycerophosphotidate, n-C12:0), EC 3.1.1.5
   2-dodecanoyl-sn-glycerol 3-phosphate + H2O => laurate + Glycerol 3-phosphate + 2 H+  (cytosol)
   Genes: HMPREF1630_RS03510

118. Lysophospholipase L2 (2-acylglycerophosphotidate, n-C14:0), EC 3.1.1.5
   2-tetradecanoyl-sn-glycerol 3-phosphate + H2O => Glycerol 3-phosphate + 2 H+ + tetradecanoate (n-C14:0)  (cytosol)
   Genes: HMPREF1630_RS03510

119. Lysophospholipase L2 (2-acylglycerophosphotidate, n-C14:1), EC 3.1.1.5
   2-tetradec-7-enoyl-sn-glycerol 3-phosphate + H2O => Glycerol 3-phosphate + 2 H+ + tetradecenoate (n-C14:1)  (cytosol)
   Genes: HMPREF1630_RS03510

120. Lysophospholipase L2 (2-acylglycerophosphotidate, n-C16:0), EC 3.1.1.5
   2-hexadecanoyl-sn-glycerol 3-phosphate + H2O => Glycerol 3-phosphate + 2 H+ + Hexadecanoate (n-C16:0)  (cytosol)
   Genes: HMPREF1630_RS03510

121. Lysophospholipase L2 (2-acylglycerophosphotidate, n-C16:1), EC 3.1.1.5
   2-hexadec-9-enoyl-sn-glycerol 3-phosphate + H2O => Glycerol 3-phosphate + 2 H+ + Hexadecenoate (n-C16:1)  (cytosol)
   Genes: HMPREF1630_RS03510

122. Lysophospholipase L2 (2-acylglycerophosphotidate, n-C18:0), EC 3.1.1.5
   2-octadecanoyl-sn-glycerol 3-phosphate + H2O => Glycerol 3-phosphate + 2 H+ + octadecanoate (n-C18:0)  (cytosol)
   Genes: HMPREF1630_RS03510

123. Lysophospholipase L2 (2-acylglycerophosphotidate, n-C18:1), EC 3.1.1.5
   2-octadec-11-enoyl-sn-glycerol 3-phosphate + H2O => Glycerol 3-phosphate + 2 H+ + octadecenoate (n-C18:1)  (cytosol)
   Genes: HMPREF1630_RS03510

124. Lysophospholipase L2 (2-acylglycerophosphoethanolamine, n-C12:0), EC 3.1.1.5
   2-Acyl-sn-glycero-3-phosphoethanolamine (n-C12:0) + H2O => laurate + sn-Glycero-3-phosphoethanolamine + H+  (cytosol)
   Genes: HMPREF1630_RS03510

125. Lysophospholipase L2 (2-acylglycerophosphoethanolamine, n-C14:0), EC 3.1.1.5
   2-Acyl-sn-glycero-3-phosphoethanolamine (n-C14:0) + H2O => sn-Glycero-3-phosphoethanolamine + H+ + tetradecanoate (n-C14:0)  (cytosol)
   Genes: HMPREF1630_RS03510

126. Lysophospholipase L2 (2-acylglycerophosphoethanolamine, n-C14:1), EC 3.1.1.5
   2-Acyl-sn-glycero-3-phosphoethanolamine (n-C14:1) + H2O => sn-Glycero-3-phosphoethanolamine + H+ + tetradecenoate (n-C14:1)  (cytosol)
   Genes: HMPREF1630_RS03510

127. Lysophospholipase L2 (2-acylglycerophosphoethanolamine, n-C16:0), EC 3.1.1.5
   2-Acyl-sn-glycero-3-phosphoethanolamine (n-C16:0) + H2O => sn-Glycero-3-phosphoethanolamine + H+ + Hexadecanoate (n-C16:0)  (cytosol)
   Genes: HMPREF1630_RS03510

128. Lysophospholipase L2 (2-acylglycerophosphoethanolamine, n-C16:1), EC 3.1.1.5
   2-Acyl-sn-glycero-3-phosphoethanolamine (n-C16:1) + H2O => sn-Glycero-3-phosphoethanolamine + H+ + Hexadecenoate (n-C16:1)  (cytosol)
   Genes: HMPREF1630_RS03510

129. Lysophospholipase L2 (2-acylglycerophosphoethanolamine, n-C18:0), EC 3.1.1.5
   2-Acyl-sn-glycero-3-phosphoethanolamine (n-C18:0) + H2O => sn-Glycero-3-phosphoethanolamine + H+ + octadecanoate (n-C18:0)  (cytosol)
   Genes: HMPREF1630_RS03510

130. Lysophospholipase L2 (2-acylglycerophosphoethanolamine, n-C18:1), EC 3.1.1.5
   2-Acyl-sn-glycero-3-phosphoethanolamine (n-C18:1) + H2O => sn-Glycero-3-phosphoethanolamine + H+ + octadecenoate (n-C18:1)  (cytosol)
   Genes: HMPREF1630_RS03510

131. Lysophospholipase L2 (2-acylglycerophosphoglycerol, n-C12:0), EC 3.1.1.5
   2-Acyl-sn-glycero-3-phosphoglycerol (n-C12:0) + H2O => laurate + Glycerophosphoglycerol + H+  (cytosol)
   Genes: HMPREF1630_RS03510

132. Lysophospholipase L2 (2-acylglycerophosphoglycerol, n-C14:0), EC 3.1.1.5
   2-Acyl-sn-glycero-3-phosphoglycerol (n-C14:0) + H2O => Glycerophosphoglycerol + H+ + tetradecanoate (n-C14:0)  (cytosol)
   Genes: HMPREF1630_RS03510

133. Lysophospholipase L2 (2-acylglycerophosphoglycerol, n-C14:1), EC 3.1.1.5
   2-Acyl-sn-glycero-3-phosphoglycerol (n-C14:1) + H2O => Glycerophosphoglycerol + H+ + tetradecenoate (n-C14:1)  (cytosol)
   Genes: HMPREF1630_RS03510

134. Lysophospholipase L2 (2-acylglycerophosphoglycerol, n-C16:0), EC 3.1.1.5
   2-Acyl-sn-glycero-3-phosphoglycerol (n-C16:0) + H2O => Glycerophosphoglycerol + H+ + Hexadecanoate (n-C16:0)  (cytosol)
   Genes: HMPREF1630_RS03510

135. Lysophospholipase L2 (2-acylglycerophosphoglycerol, n-C16:1), EC 3.1.1.5
   2-Acyl-sn-glycero-3-phosphoglycerol (n-C16:1) + H2O => Glycerophosphoglycerol + H+ + Hexadecenoate (n-C16:1)  (cytosol)
   Genes: HMPREF1630_RS03510

136. Lysophospholipase L2 (2-acylglycerophosphoglycerol, n-C18:0), EC 3.1.1.5
   2-Acyl-sn-glycero-3-phosphoglycerol (n-C18:0) + H2O => Glycerophosphoglycerol + H+ + octadecanoate (n-C18:0)  (cytosol)
   Genes: HMPREF1630_RS03510

137. Lysophospholipase L2 (2-acylglycerophosphoglycerol, n-C18:1), EC 3.1.1.5
   2-Acyl-sn-glycero-3-phosphoglycerol (n-C18:1) + H2O => Glycerophosphoglycerol + H+ + octadecenoate (n-C18:1)  (cytosol)
   Genes: HMPREF1630_RS03510

138. Malonyl-ACP synthase
   Acetoacetyl-ACP + CO2 + CoA => Acetyl-CoA + H+ + Malonyl-[acyl-carrier protein]  (cytosol)